29332.0 (lanl/friendlyNets): D-Glutamine and D-glutamate metabolism
Organism: Domibacillus aminovorans
3 reactions and 3 genes.
The model file names no subsystems; reactions are grouped by the subsystem or pathway that their identifiers have in BiGG, VMH, KEGG or MetaCyc, so a group may be only a fragment of its pathway.

1. UDP-N-acetylmuramate:L-alanine ligase (ADP-forming), EC 6.3.2.8
   UDP-MurNAc + ATP + L-Alanine → UDP-N-acetylmuramoyl-L-alanine + ADP + Phosphate + H+  (cytosol)
   Genes: WP_018394182.1

2. UDP-N-acetylmuramoyl-L-alanine:D-glutamate ligase(ADP-forming), EC 6.3.2.9
   ATP + D-Glutamate + UDP-N-acetylmuramoyl-L-alanine → ADP + Phosphate + H+ + UDP-N-acetylmuramoyl-L-alanyl-D-glutamate  (cytosol)
   Genes: WP_018392266.1

3. glutamate racemase, EC 5.1.1.3
   L-Glutamate ⇌ D-Glutamate  (cytosol)
   Genes: WP_018394099.1